De Novo Triacylglycerol Biosynthesis TG(a-21:0/a-21:0/i-12:0) (SMP0106856, PW107897)

Organism: Rattus norvegicus
Category: Metabolic

Description:
A triglyceride (TG, triacylglycerol, TAG, or triacylglyceride) is an ester derived from glycerol and three fatty acids. Triglycerides are the main constituents of body fat in humans and other animals, as well as vegetable fat. They are also present in the blood to enable the bidirectional transference of adipose fat and blood glucose from the liver, and are a major component of human skin oils (Wikipedia). De novo biosynthesis of triglycerides is also known as the phosphatidic acid pathway, and it is mainly associated with the liver and adipose tissue. All membrane-localized enzymes are coloured dark green in the image. First, dihydroxyacetone phosphate (or glycerone phosphate) from glycolysis is used by the cytosolic enzyme glycerol-3-phosphate dehydrogenase [NAD(+)] to synthesize sn-glycerol 3-phosphate. Second, the mitochondrial outer membrane enzyme glycerol-3-phosphate acyltransferase esterifies an acyl-group to the sn-1 position of sn-glycerol 3-phosphate to form 1-acyl-sn-glycerol 3-phosphate (lysophosphatidic acid or LPA). The next three steps are localized to the endoplasmic reticulum membrane. The enzyme 1-acyl-sn-glycerol-3-phosphate acyltransferase converts LPA into phosphatidic acid (1,2-diacyl-sn-glycerol 3-phosphate) by esterifying an acyl-group to the sn-2 position of the glycerol backbone. Next, magnesium-dependent phosphatidate phosphatase catalyzes the conversion of phosphatidic acid into diacylglycerol. Last, the enzyme diacylglycerol O-acyltransferase synthesizes triacylglycerol from diacylglycerol and a fatty acyl-CoA.

Proteins:
Glycerol-3-phosphate dehydrogenase [NAD(+)] (Gpd1l, D3ZAP9); Glycerol-3-phosphate acyltransferase 2, mitochondrial (Gpat2, D3ZI76); 1-acylglycerol-3-phosphate O-acyltransferase 1; Lipin 2; Diacylglycerol O-acyltransferase 1 (Dgat1, Q9ERM3)

Metabolites:
Anteisoheneicosanoyl-CoA; Coenzyme A; DG(a-21:0/a-21:0/0:0); Dihydroxyacetone phosphate; Glycerol 3-phosphate; Hydrogen Ion; Isododecanoyl-CoA; LPA(a-21:0/0:0); NAD; NADH; PA(a-21:0/a-21:0); Phosphate; TG(a-21:0/a-21:0/i-12:0); Water

Reactions and transport:
1. NADH + Dihydroxyacetone phosphate + Hydrogen Ion => NAD + Glycerol 3-phosphate; catalyst: Glycerol-3-phosphate dehydrogenase [NAD(+)], cytoplasmic (Gpd1l)
2. Anteisoheneicosanoyl-CoA + Glycerol 3-phosphate => Coenzyme A + LPA(a-21:0/0:0); catalyst: Glycerol-3-phosphate acyltransferase 2, mitochondrial (Gpat2)
3. Transport: LPA(a-21:0/0:0) [Mitochondrial Outer Membrane] => LPA(a-21:0/0:0) [Endoplasmic Reticulum Membrane]
4. Anteisoheneicosanoyl-CoA + LPA(a-21:0/0:0) => Coenzyme A + PA(a-21:0/a-21:0); catalyst: 1-acylglycerol-3-phosphate O-acyltransferase 1
5. Water + PA(a-21:0/a-21:0) => DG(a-21:0/a-21:0/0:0) + Phosphate; catalyst: Lipin 2
6. DG(a-21:0/a-21:0/0:0) + Isododecanoyl-CoA => Coenzyme A + TG(a-21:0/a-21:0/i-12:0); catalyst: Diacylglycerol O-acyltransferase (Dgat1)

Linked pathways:
Glycolysis via Dihydroxyacetone phosphate